Folate biosynthesis in Saccharomyces cerevisiae S288C
Subsystem of The Consensus Genome-Scale Metabolic Model of Yeast (hongzhonglu/AlphaGEM), a genome-scale metabolic model of Saccharomyces cerevisiae S288C. It holds 15 reactions and 11 genes.

- chorismate + L-glutamine → 4-amino-4-deoxychorismate + L-glutamate in the cytoplasm. 4-amino-4-deoxychorismate synthase (EC 2.6.1.85), encoded by ABZ1.
- 7,8-dihydropteroate + ATP + L-glutamate → ADP + dihydrofolic acid + H+ + phosphate in the cytoplasm. dihydrofolate synthase (EC 6.3.2.12), encoded by FOL3. PMID 11731153. MetaNetX ID curated (PR #220)
- dihydrofolic acid + H+ + NADPH → NADP(+) + THF in the cytoplasm. dihydrofolate reductase (EC 1.5.1.3), encoded by DFR1.
- ATP + L-glutamate + THF ⇌ 5,6,7,8-tetrahydrofolyl-L-glutamic acid + ADP + H+ + phosphate in the cytoplasm. tetrahydrofolate:L-glutamate gamma-ligase (ADP-forming) (EC 6.3.2.17), encoded by RMA1 or MET7. PMID 10799479, 21190580. MetaNetX ID curated (PR #220)
- 4-amino-4-deoxychorismate → 4-aminobenzoate + H+ + pyruvate in the cytoplasm. 4-aminobenzoate synthase (EC 4.1.3.38), encoded by ABZ2.
- dihydrofolic acid + H+ + NADPH → NADP(+) + THF in the mitochondrion. dihydrofolate reductase (EC 1.5.1.3), encoded by DFR1.
- 7,8-dihydroneopterin → 2-amino-6-(hydroxymethyl)-7,8-dihydropteridin-4-ol + glycolaldehyde in the mitochondrion. dihydroneopterin aldolase (EC 2.5.1.15, 2.7.6.3, 4.1.2.25), encoded by FOL1.
- 2-amino-6-(hydroxymethyl)-7,8-dihydropteridin-4-ol + ATP → (2-amino-4-hydroxy-7,8-dihydropteridin-6-yl)methyl trihydrogen diphosphate + AMP + H+ in the mitochondrion. 2-amino-4-hydroxy-6-hydroxymethyldihydropteridine diphosphokinase (EC 2.5.1.15, 2.7.6.3, 4.1.2.25), encoded by FOL1.
- (2-amino-4-hydroxy-7,8-dihydropteridin-6-yl)methyl trihydrogen diphosphate + 4-aminobenzoate → 7,8-dihydropteroate + diphosphate in the mitochondrion. dihydropteroate synthase (EC 2.5.1.15, 2.7.6.3, 4.1.2.25), encoded by FOL1. MetaNetX ID curated (PR #220)
- 2-amino-6-(hydroxymethyl)-7,8-dihydropteridin-4-ol + 4-aminobenzoate → 7,8-dihydropteroate + H2O in the mitochondrion. dihydropteroate synthase (EC 2.5.1.15, 2.7.6.3, 4.1.2.25), encoded by FOL1. MetaNetX ID curated (PR #220)
- GTP + H2O → 7,8-dihydroneopterin 3'-triphosphate + formate + H+ in the cytoplasm. GTP cyclohydrolase I (EC 3.5.4.16), encoded by FOL2.
- 7,8-dihydroneopterin 3'-triphosphate + 3 H2O → 7,8-dihydroneopterin + 2 H+ + 3 phosphate in the cytoplasm. alkaline phosphatase (dihydroneopterin) (EC 3.1.3.1, 3.1.3.54, 3.1.7.6), encoded by PHO8. MetaNetX ID curated (PR #220)
- 7,8-dihydroneopterin 3'-triphosphate + H2O → 7,8-dihydroneopterin 3'-phosphate + diphosphate + H+ in the cytoplasm. dihydroneopterin triphosphate pyrophosphatase, no gene assigned.
- 7,8-dihydroneopterin 3'-phosphate + H2O → 7,8-dihydroneopterin + phosphate in the cytoplasm. dihydroneopterin monophosphate dephosphorylase (EC 3.6.-.-), encoded by GET3. MetaNetX ID curated (PR #220)
- 4a-Hydroxytetrahydrobiopterin ⇌ H2O + Dihydrobiopterin in the mitochondrion. 4a-hydroxytetrahydrobiopterin hydro-lyase (EC 4.2.1.96), encoded by MCO14. added after new annotation (PR #142) | MetaNetX ID curated (PR #220)